bg11-EX_photon_e:95.61-rnase_mutant_30Context_Model (extrevaro/e-merlin): Exchange and demand reactions
Organism: an organism or community that the file does not name
19 reactions.

Boundary reactions, extracellular space, enters the system: Light.

Boundary reactions, extracellular space, both ways: Calcium; Co2+; H+; H2O; O2; CO2; Nitrate; Potassium; Sulfate; Phosphate; Molybdate; Iron (Fe3+); Fe2+; Sodium; Manganese; Magnesium; Copper; Zinc.